Pathway: Alanine, aspartate and glutamate metabolism - Helicobacter cinaedi CCUG 18818 = ATCC BAA-847
KEGG pathway hcb00250
Organism: Helicobacter cinaedi CCUG 18818 = ATCC BAA-847 (Prokaryotes > Bacteria > Campylobacterota > Helicobacter)
Derived from the reference map by orthology, which does not show that the pathway is active here.
Class: Metabolism > Amino acid metabolism

[Reactions]
L-Glutamate <=> Ammonia + 2-Oxoglutarate. L-Glutamate + NADP+ + H2O <=> 2-Oxoglutarate + Ammonia + NADPH + H+ (R00248, EC 1.4.1.4). Catalysed by glutamate dehydrogenase (NADP+): HCBAA847_2256.
L-Glutamate => L-Glutamine. ATP + L-Glutamate + Ammonia <=> ADP + Orthophosphate + L-Glutamine (R00253, EC 6.3.1.2). Catalysed by glutamine synthetase: glnA (HCBAA847_0399).
L-Glutamine => Ammonia + L-Glutamate. L-Glutamine + H2O <=> L-Glutamate + Ammonia (R00256, EC 3.5.1.2, 6.3.5.5). Catalysed by carbamoyl-phosphate synthase large subunit: HCBAA847_0816, HCBAA847_0892; carbamoyl-phosphate synthase small subunit: carA (HCBAA847_2009); phosphoribosylformylglycinamidine synthase subunit PurQ / glutaminase: HCBAA847_1244.
L-Glutamine => Carbamoyl phosphate. 2 ATP + L-Glutamine + HCO3- + H2O <=> 2 ADP + Orthophosphate + L-Glutamate + Carbamoyl phosphate (R00575, EC 6.3.5.5). Catalysed by carbamoyl-phosphate synthase large subunit: HCBAA847_0816, HCBAA847_0892; carbamoyl-phosphate synthase small subunit: carA.
2-Oxoglutaramate => 2-Oxoglutarate. 2-Oxoglutaramate + H2O <=> 2-Oxoglutarate + Ammonia (R00269, EC 3.5.1.3). Catalysed by omega-amidase: HCBAA847_0334.
L-Glutamine => D-Glucosamine 6-phosphate. L-Glutamine + D-Fructose 6-phosphate <=> L-Glutamate + D-Glucosamine 6-phosphate (R00768, EC 2.6.1.16). Catalysed by glutamine---fructose-6-phosphate transaminase (isomerizing): HCBAA847_1949.
L-Glutamine => 5-Phosphoribosylamine. 5-Phosphoribosylamine + Diphosphate + L-Glutamate <=> L-Glutamine + 5-Phospho-alpha-D-ribose 1-diphosphate + H2O (R01072, EC 2.4.2.14). Catalysed by amidophosphoribosyltransferase: purF (HCBAA847_1714).
2-Oxosuccinamate => Oxaloacetate. 2-Oxosuccinamate + H2O <=> Oxaloacetate + Ammonia (R00348, EC 3.5.1.3). Catalysed by omega-amidase: HCBAA847_0334.
L-Aspartate <=> Oxaloacetate. L-Aspartate + 2-Oxoglutarate <=> Oxaloacetate + L-Glutamate (R00355, EC 2.6.1.1). Catalysed by aspartate aminotransferase: HCBAA847_1115.
L-Aspartate => Oxaloacetate. L-Aspartate + H2O + Oxygen <=> Oxaloacetate + Ammonia + Hydrogen peroxide (R00357, EC 1.4.3.16). Catalysed by L-aspartate oxidase: HCBAA847_1155.
L-Asparagine => L-Aspartate. L-Asparagine + H2O <=> L-Aspartate + Ammonia (R00485, EC 3.5.1.1). Catalysed by L-asparaginase: ansB (HCBAA847_0213).
L-Aspartate => Fumarate. L-Aspartate <=> Fumarate + Ammonia (R00490, EC 4.3.1.1). Catalysed by aspartate ammonia-lyase: HCBAA847_2140.
L-Aspartate => N6-(1,2-Dicarboxyethyl)-AMP. GTP + IMP + L-Aspartate <=> GDP + Orthophosphate + N6-(1,2-Dicarboxyethyl)-AMP (R01135, EC 6.3.4.4). Catalysed by adenylosuccinate synthase: purA (HCBAA847_2136).
N6-(1,2-Dicarboxyethyl)-AMP => Fumarate. N6-(1,2-Dicarboxyethyl)-AMP <=> Fumarate + AMP (R01083, EC 4.3.2.2). Catalysed by adenylosuccinate lyase: HCBAA847_0478.
L-Aspartate => N-Carbamoyl-L-aspartate. Carbamoyl phosphate + L-Aspartate <=> Orthophosphate + N-Carbamoyl-L-aspartate (R01397, EC 2.1.3.2). Catalysed by aspartate carbamoyltransferase catalytic subunit: HCBAA847_1839.
L-Aspartate => N-(L-Arginino)succinate. ATP + L-Citrulline + L-Aspartate <=> AMP + Diphosphate + N-(L-Arginino)succinate (R01954, EC 6.3.4.5). Catalysed by argininosuccinate synthase: HCBAA847_2274.
N-(L-Arginino)succinate => Fumarate. N-(L-Arginino)succinate <=> Fumarate + L-Arginine (R01086, EC 4.3.2.1). Catalysed by argininosuccinate lyase: argH (HCBAA847_1104).
